Citrate cycle (TCA cycle) in Fusobacterium nucleatum subsp. nucleatum ATCC 23726
Subsystem of 525283.9 (emmamglass/PATHGENN), a genome-scale metabolic model of Fusobacterium nucleatum subsp. nucleatum ATCC 23726. It holds 4 reactions and 7 genes.
The model file names no subsystems; reactions are grouped by the subsystem or pathway that their identifiers have in BiGG, VMH, KEGG or MetaCyc, so a group may be only a fragment of its pathway.
Identifiers like fva:FV113G1_03730 are KEGG genes, often of other species, which seem to stand in for this genome's matching genes.

1. Complex_II (rxn30643_c), EC 1.3.5.1
   Succinate + Q <=> Fumarate + QH2  (cytosol)
   Genes: fva:FV113G1_03730 or fnu:FN0050 or tphg:FUT81_04595 or fne:FSDG_02269

2. Fumarate Hydratase (rxn33856_c), EC 4.2.1.2
   L-Malate <=> H2O + Fumarate  (cytosol)
   Genes: ccv:CCV52592_0433

3. Pyruvic Carboxylase (rxn28116_c), EC 6.4.1.1
   H2CO3 + ATP + Pyruvate => ADP + Phosphate + Oxaloacetate + H+  (cytosol)
   Genes: acou:A5CBH24_22560

4. Isocitrate dehydrogenase (NAD+) (rxn30141_c), EC 1.1.1.286, 1.1.1.41
   Isocitrate + NAD => NADH + CO2 + 2-Oxoglutarate  (cytosol)
   Genes: lba:Lebu_1446